10-trans-heptadecenoyl-CoA degradation (MFE-dependent, yeast) in an organism or community that the file does not name
Subsystem of C_beijerinckii_13821 (DriesClose/Validation-PaRMMoSaHN), a genome-scale metabolic model of an organism or community that the file does not name. It holds 19 reactions and 2 genes.

reaction | equation | compartment | EC | gene rule | PMID
Succinyl-CoA:acetyl-CoA C-acyltransferase | CoA + 3-Oxoadipyl-CoA → Acetyl-CoA + Succinyl-CoA | cytosol | 2.3.1.9, 2.3.1.16 | EGBHEG_13825 or EGBHEG_24725 | -
acetyl-CoA:propanoyl-CoA 2-C-acetyltransferase | Acetyl-CoA + Propionyl-CoA ⇌ CoA + 2-Methylacetoacetyl-CoA | cytosol | 2.3.1.9, 2.3.1.16 | EGBHEG_13825 or EGBHEG_24725 | -
butanoyl-CoA:acetyl-CoA C-butanoyltransferase | Acetyl-CoA + Butyryl-CoA ⇌ CoA + 3-Oxohexanoyl-CoA | cytosol | 2.3.1.9, 2.3.1.16 | EGBHEG_13825 or EGBHEG_24725 | -
Octanoyl-CoA:acetyl-CoA C-acyltransferase | Acetyl-CoA + Octanoyl-CoA ⇌ CoA + 3-Oxodecanoyl-CoA | cytosol | 2.3.1.9, 2.3.1.16 | EGBHEG_13825 or EGBHEG_24725 | -
myristoyl-CoA:acetylCoA C-myristoyltransferase | Acetyl-CoA + Myristoyl-CoA ⇌ CoA + 3-Oxopalmitoyl-CoA | cytosol | 2.3.1.9, 2.3.1.16 | EGBHEG_13825 or EGBHEG_24725 | -
Decanoyl-CoA:acetyl-CoA C-acyltransferase | Acetyl-CoA + Decanoyl-CoA ⇌ CoA + 3-Oxododecanoyl-CoA | cytosol | 2.3.1.9, 2.3.1.16 | EGBHEG_13825 or EGBHEG_24725 | -
Hexanoyl-CoA:acetyl-CoA C-acyltransferase | Acetyl-CoA + Hexanoyl-CoA ⇌ CoA + 3-Oxooctanoyl-CoA | cytosol | 2.3.1.9, 2.3.1.16 | EGBHEG_13825 or EGBHEG_24725 | -
rxn03796 | CoA + Benzoyl acetyl-CoA ⇌ H+ + Acetyl-CoA + Benzoyl-CoA | cytosol | 2.3.1.9, 2.3.1.16 | EGBHEG_13825 or EGBHEG_24725 | -
Acyl-CoA:acetyl-CoA C-acyltransferase | Acetyl-CoA + Acyl-CoA ⇌ CoA + 3-Oxoacyl-CoA | cytosol | 2.3.1.9, 2.3.1.16 | EGBHEG_13825 or EGBHEG_24725 | -
Lauroyl-CoA:acetyl-CoA C-acyltransferase | Acetyl-CoA + Lauroyl-CoA ⇌ CoA + 3-Oxotetradecanoyl-CoA | cytosol | 2.3.1.9, 2.3.1.16 | EGBHEG_13825 or EGBHEG_24725 | -
rxn07681 | Acetyl-CoA + OPC6-CoA ⇌ CoA + 3-Oxo-OPC8-CoA | cytosol | 2.3.1.9, 2.3.1.16 | EGBHEG_13825 or EGBHEG_24725 | -
rxn07685 | Acetyl-CoA + OPC4-CoA ⇌ CoA + 3-Oxo-OPC6-CoA | cytosol | 2.3.1.9, 2.3.1.16 | EGBHEG_13825 or EGBHEG_24725 | -
rxn07689 | Acetyl-CoA + (+)-7-Isojasmonic acid CoA ⇌ CoA + 3-Oxo-OPC4-CoA | cytosol | 2.3.1.9, 2.3.1.16 | EGBHEG_13825 or EGBHEG_24725 | -
rxn07727 | Acetyl-CoA + (4Z,7Z,10Z,13Z,16Z,19Z)-Docosahexaenoyl-CoA ⇌ CoA + (6Z,9Z,12Z,15Z,18Z,21Z)-3-Oxotetracosahexa-6,9,12,15,18,21-enoyl-CoA | cytosol | 2.3.1.9, 2.3.1.16 | EGBHEG_13825 or EGBHEG_24725 | -
rxn07743 | Acetyl-CoA + (4Z,7Z,10Z,13Z,16Z)-Docosapentaenoyl-CoA ⇌ CoA + (6Z,9Z,12Z,15Z,18Z)-3-Oxotetracosapenta-6,9,12,15,18-enoyl-CoA | cytosol | 2.3.1.9, 2.3.1.16 | EGBHEG_13825 or EGBHEG_24725 | -
7-methyl-3-oxo-6-octenoyl-CoA:acetyl-CoA C-acyltransferase | CoA + 7-Methyl-3-oxo-6-octenoyl-CoA ⇌ Acetyl-CoA + 5-Methylhex-4-enoyl-CoA | cytosol | 2.3.1.9, 2.3.1.16 | EGBHEG_13825 or EGBHEG_24725 | -
3-methylcrotonyl-CoA:acetyl-CoA C-acyltransferase | CoA + 5-Methyl-3-oxo-4-hexenoyl-CoA ⇌ H+ + Acetyl-CoA + Dimethylacryloyl-CoA | cytosol | 2.3.1.9, 2.3.1.16 | EGBHEG_13825 or EGBHEG_24725 | -
acetyl-CoA C-acyltransferase, putative / 3-ketoacyl-CoA thiolase, putative | CoA + 3alpha,7alpha-Dihydroxy-5beta-24-oxocholestanoyl-CoA → Propionyl-CoA + Chenodeoxyglycocholoyl-CoA | cytosol | 2.3.1.9, 2.3.1.16 | EGBHEG_13825 or EGBHEG_24725 | -
3-ketoacyl-CoA thiolase | CoA + 3-Oxostearoyl-CoA → H+ + Acetyl-CoA + Palmitoyl-CoA | cytosol | 2.3.1.9, 2.3.1.16 | EGBHEG_13825 or EGBHEG_24725 | -